One subsystem of 120 (SBRG/bigg_models), a genome-scale metabolic model of an organism or community that the file does not name: 37 reactions and 28 genes.

1. Murein D,D-endopeptidase (murein3px4p) (periplasm)
   two disacharide linked murein units, tripeptide crosslinked tetrapeptide (A2pm->D-ala) (middle of chain) + H2O => two linked disacharide tetrapeptide and tripeptide murein units (uncrosslinked, middle of chain)  (periplasm)
   Genes: c3939 or c2874 or c2665

2. Murein lytic transglycosylase (murein4p3p) (periplasm)
   two linked disacharide tetrapeptide and tripeptide murein units (uncrosslinked, middle of chain) => N-Acetyl-D-glucosamine(anhydrous)N-Acetylmuramyl-tripeptide + N-Acetyl-D-glucosamine(anhydrous)N-Acetylmuramyl-tetrapeptide  (periplasm)
   Genes: c1643 or c3081 or c3551 or c5479 or c3384 or c3255

3. N-Acetyl-D-glucosamine(anhydrous)N-Acetylmuramyl-tripeptide amidase (periplasm)
   N-Acetyl-D-glucosamine(anhydrous)N-Acetylmuramyl-tripeptide + H2O => N-Acetyl-D-glucosamine(anhydrous)N-Acetylmuramic acid + L-alanine-D-glutamate-meso-2,6-diaminoheptanedioate  (periplasm)
   Genes: c2969 or c3411 or c5253

4. Tripeptide (LalaDgluMdap) transport via ABC system (periplasm)
   ATP [cytosol] + H2O [cytosol] + L-alanine-D-glutamate-meso-2,6-diaminoheptanedioate [periplasm] => ADP [cytosol] + L-alanine-D-glutamate-meso-2,6-diaminoheptanedioate [cytosol] + Phosphate [cytosol] + H+ [cytosol]
   Genes: c1803 and c1708 and c1709 and c1710 and c1711

5. L-alanyl-gamma-D-glutamyl-meso-diaminopimelate hydrolase
   H2O + L-alanine-D-glutamate-meso-2,6-diaminoheptanedioate => L-alanine-D-glutamate + meso-2,6-Diaminoheptanedioate  (cytosol)
   Genes: mpaA

6. L-alanyl-gamma-glutamate epimerase, EC 5.1.1.20
   L-alanine-D-glutamate <=> L-alanine-L-glutamate  (cytosol)
   Genes: c1797

7. L-alanyl-gamma-L-glutamate peptidase, EC 3.4.13.18
   H2O + L-alanine-L-glutamate => L-Alanine + L-Glutamate  (cytosol)
   Genes: c0383

8. UDP-N-acetylmuramate:L-alanyl-gamma-D-glutamyl-meso-diaminopimelate ligase
   ATP + UDP-N-acetylmuramate + L-alanine-D-glutamate-meso-2,6-diaminoheptanedioate => H+ + UDP-N-acetylmuramoyl-L-alanyl-D-gamma-glutamyl-meso-2,6-diaminopimelate + ADP + Phosphate  (cytosol)
   Genes: c5331

9. GlcNAc-anhMurNAc transport in via proton symport (periplasm)
   H+ [periplasm] + N-Acetyl-D-glucosamine(anhydrous)N-Acetylmuramic acid [periplasm] => H+ [cytosol] + N-Acetyl-D-glucosamine(anhydrous)N-Acetylmuramic acid [cytosol]
   Genes: c0544

10. N-Acetyl-D-glucosamine(anhydrous)N-Acetylmuramyl beta -1,4-N-acetylglucosaminidase
   N-Acetyl-D-glucosamine(anhydrous)N-Acetylmuramic acid + H2O => 1,6-anhydrous-N-Acetylmuramate + N-Acetyl-D-glucosamine  (cytosol)
   Genes: c1380

11. N-acetylglucosamine kinase, EC 2.7.1.59
   ATP + N-Acetyl-D-glucosamine => H+ + N-Acetyl-D-glucosamine 6-phosphate + ADP  (cytosol)
   Genes: c1394

12. 1,6-anhydrous-N-Acetylmuramate kinase
   H2O + ATP + 1,6-anhydrous-N-Acetylmuramate => H+ + N-acetylmuramate 6-phosphate + ADP  (cytosol)
   Genes: c2032

13. GlcNAc-anhMurNAc tripeptide transport in via proton symport (periplasm)
   H+ [periplasm] + N-Acetyl-D-glucosamine(anhydrous)N-Acetylmuramyl-tripeptide [periplasm] => H+ [cytosol] + N-Acetyl-D-glucosamine(anhydrous)N-Acetylmuramyl-tripeptide [cytosol]
   Genes: c0544

14. N-Acetyl-D-glucosamine(anhydrous)N-Acetylmuramyl-tripeptide amidase
   N-Acetyl-D-glucosamine(anhydrous)N-Acetylmuramyl-tripeptide + H2O => L-alanine-D-glutamate-meso-2,6-diaminoheptanedioate + N-Acetyl-D-glucosamine(anhydrous)N-Acetylmuramic acid  (cytosol)
   Genes: c0129

15. N-Acetyl-D-glucosamine(anhydrous)N-Acetylmuramyl-tripeptide beta -1,4-N-acetylglucosaminidase
   N-Acetyl-D-glucosamine(anhydrous)N-Acetylmuramyl-tripeptide + H2O => 1,6-anhydrous-N-Acetylmuramyl-tripeptide + N-Acetyl-D-glucosamine  (cytosol)
   Genes: c1380

16. Anhydrous-N-Acetylmuramyl-tripeptide amidase
   1,6-anhydrous-N-Acetylmuramyl-tripeptide + H2O => 1,6-anhydrous-N-Acetylmuramate + L-alanine-D-glutamate-meso-2,6-diaminoheptanedioate  (cytosol)
   Genes: c0129

17. N-Acetyl-D-glucosamine(anhydrous)N-Acetylmuramyl-tetrapeptide amidase (periplasm)
   H2O + N-Acetyl-D-glucosamine(anhydrous)N-Acetylmuramyl-tetrapeptide => N-Acetyl-D-glucosamine(anhydrous)N-Acetylmuramic acid + L-alanine-D-glutamate-meso-2,6-diaminoheptanedioate-D-alanine  (periplasm)
   Genes: c2969 or c3411 or c5253

18. Tetrapeptide L,D-carboxypeptidase (periplasm)
   L-alanine-D-glutamate-meso-2,6-diaminoheptanedioate-D-alanine + H2O => L-alanine-D-glutamate-meso-2,6-diaminoheptanedioate + D-Alanine  (periplasm)

19. Tetrapeptide (LalaDgluMdapDala) transport via ABC system (periplasm)
   L-alanine-D-glutamate-meso-2,6-diaminoheptanedioate-D-alanine [periplasm] + ATP [cytosol] + H2O [cytosol] => L-alanine-D-glutamate-meso-2,6-diaminoheptanedioate-D-alanine [cytosol] + ADP [cytosol] + Phosphate [cytosol] + H+ [cytosol]
   Genes: c1707 and c1708 and c1709 and c1710 and c1711

20. Tetrapeptide L,D-carboxypeptidase
   L-alanine-D-glutamate-meso-2,6-diaminoheptanedioate-D-alanine + H2O => D-Alanine + L-alanine-D-glutamate-meso-2,6-diaminoheptanedioate  (cytosol)
   Genes: c1641

21. UDP-N-acetylmuramate:L-alanyl-gamma-D-glutamyl-meso-diaminopimelate-D-alanine ligase
   ATP + L-alanine-D-glutamate-meso-2,6-diaminoheptanedioate-D-alanine + UDP-N-acetylmuramate => H+ + UDP-N-acetylmuramoyl-L-alanyl-D-gamma-glutamyl-meso-2,6-diaminopimelate-D-alanine + Phosphate + ADP  (cytosol)
   Genes: c5331

22. UDP-N-acetylmuramoyl-L-alanyl-D-gamma-glutamyl-meso-2,6-diaminopimelate-D-alanine L,D-carboxypeptidase
   H2O + UDP-N-acetylmuramoyl-L-alanyl-D-gamma-glutamyl-meso-2,6-diaminopimelate-D-alanine => UDP-N-acetylmuramoyl-L-alanyl-D-gamma-glutamyl-meso-2,6-diaminopimelate + D-Alanine  (cytosol)
   Genes: c1641

23. N-Acetyl-D-glucosamine(anhydrous)N-Acetylmuramyl-tetrapeptide L,D-carboxypeptidase (periplasmic)
   H2O + N-Acetyl-D-glucosamine(anhydrous)N-Acetylmuramyl-tetrapeptide => N-Acetyl-D-glucosamine(anhydrous)N-Acetylmuramyl-tripeptide + D-Alanine  (periplasm)

24. GlcNAc-anhMurNAc tetrapeptide transport in via proton symport (periplasm)
   H+ [periplasm] + N-Acetyl-D-glucosamine(anhydrous)N-Acetylmuramyl-tetrapeptide [periplasm] => H+ [cytosol] + N-Acetyl-D-glucosamine(anhydrous)N-Acetylmuramyl-tetrapeptide [cytosol]
   Genes: c0544

25. N-Acetyl-D-glucosamine(anhydrous)N-Acetylmuramyl-tetrapeptide amidase
   H2O + N-Acetyl-D-glucosamine(anhydrous)N-Acetylmuramyl-tetrapeptide => L-alanine-D-glutamate-meso-2,6-diaminoheptanedioate-D-alanine + N-Acetyl-D-glucosamine(anhydrous)N-Acetylmuramic acid  (cytosol)
   Genes: c0129

26. N-Acetyl-D-glucosamine(anhydrous)N-Acetylmuramyl-tetrapeptide L,D-carboxypeptidase
   H2O + N-Acetyl-D-glucosamine(anhydrous)N-Acetylmuramyl-tetrapeptide => N-Acetyl-D-glucosamine(anhydrous)N-Acetylmuramyl-tripeptide + D-Alanine  (cytosol)
   Genes: c1641

27. N-Acetyl-D-glucosamine(anhydrous)N-Acetylmuramyl-tetrapeptide beta -1,4-N-acetylglucosaminidase
   N-Acetyl-D-glucosamine(anhydrous)N-Acetylmuramyl-tetrapeptide + H2O => 1,6-anhydrous-N-Acetylmuramyl-tetrapeptide + N-Acetyl-D-glucosamine  (cytosol)
   Genes: c1380

28. Anhydrous-N-Acetylmuramyl-tetrapeptide amidase
   H2O + 1,6-anhydrous-N-Acetylmuramyl-tetrapeptide => L-alanine-D-glutamate-meso-2,6-diaminoheptanedioate-D-alanine + 1,6-anhydrous-N-Acetylmuramate  (cytosol)
   Genes: c0129

29. Anhydrous-N-Acetylmuramyl-tetrapeptide L,D-carboxypeptidase
   H2O + 1,6-anhydrous-N-Acetylmuramyl-tetrapeptide => 1,6-anhydrous-N-Acetylmuramyl-tripeptide + D-Alanine  (cytosol)
   Genes: c1641

30. Murein D,D-endopeptidase (murein5px4p) (periplasm)
   two disacharide linked murein units, pentapeptide crosslinked tetrapeptide (A2pm->D-ala) (middle of chain) + H2O => two linked disacharide pentapeptide and tetrapeptide murein units (uncrosslinked, middle of chain)  (periplasm)
   Genes: c3939 or c2874 or c2665

31. Murein D,D-endopeptidase (murein4px4px4p) (periplasm)
   three disacharide linked murein units (tetrapeptide crosslinked tetrapeptide (A2pm->D-ala) & tetrapeptide corsslinked tetrapeptide (A2pm->D-ala)) (middle of chain) + H2O => three disacharide linked murein units (tetrapeptide crosslinked tetrapeptide (A2pm->D-ala), one uncrosslinked tetrapaptide) (middle of chain)  (periplasm)
   Genes: c3939 or c2874 or c2665

32. Murein lytic transglycosylase (murein4px4p4p) (periplasm)
   three disacharide linked murein units (tetrapeptide crosslinked tetrapeptide (A2pm->D-ala), one uncrosslinked tetrapaptide) (middle of chain) => two disacharide linked murein units, tetrapeptide corsslinked tetrapeptide (A2pm->D-ala) (middle of chain) + N-Acetyl-D-glucosamine(anhydrous)N-Acetylmuramyl-tetrapeptide  (periplasm)
   Genes: c3255 or c1643 or c3551 or c3081 or c5479 or c3384

33. Murein D,D-endopeptidase (murein4px4p) (periplasm)
   two disacharide linked murein units, tetrapeptide corsslinked tetrapeptide (A2pm->D-ala) (middle of chain) + H2O => two linked disacharide tetrapeptide murein units (uncrosslinked, middle of chain)  (periplasm)
   Genes: c3939 or c2874 or c2665

34. Murein lytic transglycosylase (murein4p4p) (periplasm)
   two linked disacharide tetrapeptide murein units (uncrosslinked, middle of chain) => 2 N-Acetyl-D-glucosamine(anhydrous)N-Acetylmuramyl-tetrapeptide  (periplasm)
   Genes: c3081 or c3551 or c5479 or c3384 or c3255 or c1643

35. Murein L,D-endopeptidase (murein3px3p) (periplasm)
   H2O + two disacharide linked murein units, tripeptide crosslinked tripeptide (A2pm->A2pm) (middle of chain) => two linked disacharide tripeptide murein units (uncrosslinked, middle of chain)  (periplasm)

36. Murein lytic transglycosylase (murein3p3p) (periplasm)
   two linked disacharide tripeptide murein units (uncrosslinked, middle of chain) => 2 N-Acetyl-D-glucosamine(anhydrous)N-Acetylmuramyl-tripeptide  (periplasm)
   Genes: c1643 or c3551 or c3081 or c5479 or c3384 or c3255

37. Murein L,D-endopeptidase (murein5px3p) (periplasm)
   two disacharide linked murein units, pentapeptide corsslinked tripeptide (A2pm->A2pm) (middle of chain) + H2O => two linked disacharide pentapeptide and tripeptide murein units (uncrosslinked, middle of chain)  (periplasm)

Subsystem: Murein Recycling